# Quorum sensing - Streptococcus suis TL13 (serotype 16)
KEGG pathway ssut02024
Organism: Streptococcus suis TL13 (serotype 16) (Prokaryotes > Bacteria > Bacilli > Streptococcus)
Derived from the reference map by orthology, which does not show that the pathway is active here.
Class: Cellular Processes > Cellular community - prokaryotes

Quorum sensing (QS) is a regulatory system that allows bacteria to share information about cell density and adjust gene expression accordingly. All QS bacteria produce and release chemical signal molecules called autoinducers (AIs) that increase in concentration as a function of cell density. The most commonly studied AIs belong to one of the following three categories: acylated homoserine lactones, also referred to as AI-1, used by Gram-negative bacteria; peptide signals, used by Gram-positive bacteria; and AI-2, used by both Gram-negative and Gram-positive bacteria. QS can be divided into at least 4 steps: production of AIs by the bacterial cell; release of AIs, either actively or passively, into the surrounding environment; recognition of AIs by specific receptors; and leading to changes in gene regulation once they exceed a threshold concentration. The processes controlled by QS include virulence, competence, conjugation, antibiotic production, motility, sporulation, and biofilm formation.

Interactions and regulation (reference wiring, genes placed by orthology)
- Key: -> activation, -| inhibition, => induced expression, =| repressed expression, --- binding, -+- dissociation, ..> indirect effect, -/- lost interaction, ... state change.
- Oxygen -> ciaH
- ciaH -> ciaR (phosphorylation)
- TL13_0068 [comR] => TL13_0016 [comX1_2]/TL13_0114 [comX1_2]
- TL13_0443 [luxS] is linked to R-THMF (relation type not given)
- plcR => plcR

Genes
- TL13_0443: S-ribosylhomocysteine lyase / Autoinducer-2 production protein LuxS [K07173; EC 4.4.1.21]
- aroF2 (TL13_0740): 2-keto-3-deoxy-D-arabino-heptulosonate-7-phosphate synthase I alpha [K01626; EC 2.5.1.54]
- aroF1 (TL13_0741): 2-keto-3-deoxy-D-arabino-heptulosonate-7-phosphate synthase I alpha [K01626; EC 2.5.1.54]
- TL13_1356: Branched-chain amino acid ABC transporter, amino acid-binding protein [K01999]
- livH (TL13_1355): High-affinity branched-chain amino acid transport system permease protein LivH [K01997]
- livM (TL13_1354): Branched-chain amino acid transport system permease protein LivM [K01998]
- livG (TL13_1353): Branched-chain amino acid transport ATP-binding protein LivG [K01995]
- livF (TL13_1352): Branched-chain amino acid transport ATP-binding protein LivF [K01996]
- ciaH (TL13_0857): Two component system sensor histidine kinase CiaH [K14982; EC 2.7.13.3]
- ciaR (TL13_0856): Two component system response regulator CiaR [K14983]
- TL13_0068: putative transcriptional regulator [K20342]
- TL13_0016: hypothetical protein [K12296]
- TL13_0114: Signal transduction histidine kinase [K12296]
- TL13_1796: Peptide ABC transporter ATP binding/permease protein [K20344]
- TL13_1794: HlyD family secretion protein [K20345]
- oppA (TL13_1655): Oligopeptide ABC transporter, periplasmic oligopeptide-binding protein OppA [K02035]
- oppB (TL13_1652): Oligopeptide transport system permease protein OppB [K02033]
- oppC (TL13_1651): Oligopeptide transport system permease protein OppC [K02034]
- oppD (TL13_1654): Oligopeptide transport ATP-binding protein OppD [K02031]
- oppF (TL13_1653): Oligopeptide transport ATP-binding protein OppF [K02032]
- lacD2 (TL13_0731): Tagatose 1,6-diphosphate aldolase [K01635; EC 4.1.2.40]
- yidC (TL13_1519): Inner membrane protein translocase component YidC, OxaA protein [K03217]
- yidC (TL13_1819): Inner membrane protein translocase component YidC, short form OxaI-like protein [K03217]
- secE (TL13_1787): Preprotein translocase subunit SecE [K03073]
- secG (TL13_0585): Preprotein translocase subunit SecG [K03075]
- secY (TL13_0105): Preprotein translocase secY subunit [K03076]
- yajC (TL13_1771): Preprotein translocase subunit YajC [K03210]
- secA (TL13_1604): Protein export cytoplasm protein SecA ATPase RNA helicase [K03070; EC 7.4.2.8]
- ftsY (TL13_0779): Signal recognition particle receptor protein FtsY (alpha subunit) [K03110]
- ffh (TL13_0955): Signal recognition particle, subunit Ffh SRP5 [K03106; EC 3.6.5.4]
- plcR (TL13_0270): transcriptional regulator PlcR, putative [K20391]
- plcR (TL13_1797): transcriptional regulator PlcR, putative [K20391]
- TL13_0942: hypothetical protein [K20489]
